# Ribosome - Cellulomonas sp. ATA003
KEGG pathway cela03010
Organism: Cellulomonas sp. ATA003 (Prokaryotes > Bacteria > Actinomycetota > Cellulomonas)
Genes are placed on KEGG's reference pathway by orthology. The organism may not use every step.
Only part of this genome's gene assignments is listed here.
Class: Genetic Information Processing > Translation

[Genes]
rplA (REH70_01415): large subunit ribosomal protein L1 [K02863]
rplN (REH70_01515): large subunit ribosomal protein L14 [K02874]
rplP (REH70_01500): large subunit ribosomal protein L16 [K02878]
rplR (REH70_01545): large subunit ribosomal protein L18 [K02881]
rplT (REH70_13855): large subunit ribosomal protein L20 [K02887]
rplU (REH70_12640): large subunit ribosomal protein L21 [K02888]
rplV (REH70_01490): large subunit ribosomal protein L22 [K02890]
rplW (REH70_01475): large subunit ribosomal protein L23 [K02892]
rplX (REH70_01520): large subunit ribosomal protein L24 [K02895]
rpmA (REH70_12635): large subunit ribosomal protein L27 [K02899]
rpmB (REH70_12735): large subunit ribosomal protein L28 [K02902]
rpmC (REH70_01505): large subunit ribosomal protein L29 [K02904]
rpmD (REH70_01555): large subunit ribosomal protein L30 [K02907]
rpmE (REH70_14850): large subunit ribosomal protein L31 [K02909]
rpmF (REH70_12665): large subunit ribosomal protein L32 [K02911]
rpmG (REH70_01345): large subunit ribosomal protein L33 [K02913]
rpmH (REH70_19005): large subunit ribosomal protein L34 [K02914]
rpmI (REH70_13860): large subunit ribosomal protein L35 [K02916]
rpmJ (REH70_01585): large subunit ribosomal protein L36 [K02919]
rplE (REH70_01525): large subunit ribosomal protein L5 [K02931]
rplL (REH70_01425): large subunit ribosomal protein L7/L12 [K02935]
rplI (REH70_19140): large subunit ribosomal protein L9 [K02939]
rpsA (REH70_07750): small subunit ribosomal protein S1 [K02945]
rpsK (REH70_01595): small subunit ribosomal protein S11 [K02948]
rpsL (REH70_01440): small subunit ribosomal protein S12 [K02950]
rpsM (REH70_01590): small subunit ribosomal protein S13 [K02952]
rpsO (REH70_14440): small subunit ribosomal protein S15 [K02956]
rpsP (REH70_14630): small subunit ribosomal protein S16 [K02959]
rpsQ (REH70_01510): small subunit ribosomal protein S17 [K02961]
rpsR (REH70_19135): small subunit ribosomal protein S18 [K02963]
rpsS (REH70_01485): small subunit ribosomal protein S19 [K02965]
rpsB (REH70_14565): small subunit ribosomal protein S2 [K02967]
rpsC (REH70_01495): small subunit ribosomal protein S3 [K02982]
rpsD (REH70_09890): small subunit ribosomal protein S4 [K02986]
rpsE (REH70_01550): small subunit ribosomal protein S5 [K02988]
rpsF (REH70_19125): small subunit ribosomal protein S6 [K02990]
rpsG (REH70_01445): small subunit ribosomal protein S7 [K02992]
rpsH (REH70_01535): small subunit ribosomal protein S8 [K02994]
rpsI (REH70_01640): small subunit ribosomal protein S9 [K02996]
